De Novo Triacylglycerol Biosynthesis TG(i-21:0/16:0/i-18:0) (SMP0104046, PW105086)

Organism: Mus musculus
Category: Metabolic

Summary:
A triglyceride (TG, triacylglycerol, TAG, or triacylglyceride) is an ester derived from glycerol and three fatty acids. Triglycerides are the main constituents of body fat in humans and other animals, as well as vegetable fat. They are also present in the blood to enable the bidirectional transference of adipose fat and blood glucose from the liver, and are a major component of human skin oils (Wikipedia). De novo biosynthesis of triglycerides is also known as the phosphatidic acid pathway, and it is mainly associated with the liver and adipose tissue. All membrane-localized enzymes are coloured dark green in the image. First, dihydroxyacetone phosphate (or glycerone phosphate) from glycolysis is used by the cytosolic enzyme glycerol-3-phosphate dehydrogenase [NAD(+)] to synthesize sn-glycerol 3-phosphate. Second, the mitochondrial outer membrane enzyme glycerol-3-phosphate acyltransferase esterifies an acyl-group to the sn-1 position of sn-glycerol 3-phosphate to form 1-acyl-sn-glycerol 3-phosphate (lysophosphatidic acid or LPA). The next three steps are localized to the endoplasmic reticulum membrane. The enzyme 1-acyl-sn-glycerol-3-phosphate acyltransferase converts LPA into phosphatidic acid (1,2-diacyl-sn-glycerol 3-phosphate) by esterifying an acyl-group to the sn-2 position of the glycerol backbone. Next, magnesium-dependent phosphatidate phosphatase catalyzes the conversion of phosphatidic acid into diacylglycerol. Last, the enzyme diacylglycerol O-acyltransferase synthesizes triacylglycerol from diacylglycerol and a fatty acyl-CoA.

Proteins:
Diacylglycerol O-acyltransferase 1 (Dgat1, Q9Z2A7); Glycerol-3-phosphate acyltransferase 1, mitochondrial (Gpam, Q61586); Phosphatidate phosphatase LPIN1 (Lpin1, Q91ZP3); 1-acyl-sn-glycerol-3-phosphate acyltransferase beta (Agpat2, Q8K3K7); Glycerol-3-phosphate dehydrogenase [NAD(+)], cytoplasmic (Gpd1, P13707)

Metabolites:
Coenzyme A; DG(i-21:0/16:0/0:0); Dihydroxyacetone phosphate; Glycerol 3-phosphate; Hydrogen Ion; Isoheneicosanoyl-CoA; Isooctadecanoyl-CoA; LPA(i-21:0/0:0); NAD; NADH; PA(i-21:0/16:0); Palmityl-CoA; Phosphate; TG(i-21:0/16:0/i-18:0); Water

Reactions:
1. NADH + Dihydroxyacetone phosphate + Hydrogen Ion => NAD + Glycerol 3-phosphate; enzyme: Glycerol-3-phosphate dehydrogenase [NAD(+)], cytoplasmic (Gpd1)
2. Isoheneicosanoyl-CoA + Glycerol 3-phosphate => Coenzyme A + LPA(i-21:0/0:0); enzyme: Glycerol-3-phosphate acyltransferase 1, mitochondrial (Gpam)
3. Transport: LPA(i-21:0/0:0) [Mitochondrial Outer Membrane] => LPA(i-21:0/0:0) [Endoplasmic Reticulum Membrane]
4. Palmityl-CoA + LPA(i-21:0/0:0) => Coenzyme A + PA(i-21:0/16:0); enzyme: 1-acyl-sn-glycerol-3-phosphate acyltransferase beta (Agpat2)
5. Water + PA(i-21:0/16:0) => DG(i-21:0/16:0/0:0) + Phosphate; enzyme: Phosphatidate phosphatase LPIN1 (Lpin1)
6. Isooctadecanoyl-CoA + DG(i-21:0/16:0/0:0) => Coenzyme A + TG(i-21:0/16:0/i-18:0); enzyme: Diacylglycerol O-acyltransferase 1 (Dgat1)

Linked pathways:
Glycolysis via Dihydroxyacetone phosphate